EMBL GEMs Providencia stuartii MRSN 2154: Sulfur metabolism
Organism: Providencia stuartii MRSN 2154
4 reactions and 4 genes.
The model file names no subsystems; reactions are grouped by the subsystem or pathway that their identifiers have in BiGG, VMH, KEGG or MetaCyc, so a group may be only a fragment of its pathway.

1. FMNH2 dependent monooxygenase
   Reduced FMN + O2 + Taurine => Aminoacetaldehyde + FMN + H+ + H2O + Sulfite  (cytosol)
   Genes: ssuD [WP_014656153_1]

2. Aminoacetaldehyde oxidation
   Aminoacetaldehyde + H2O + NAD+ => Glycine + 2 H+ + NADH  (cytosol)
   Genes: VQ573_RS15380 [WP_014657699_1]

3. Sulfite reductase (NADPH2), EC 1.8.1.2
   5 H+ + 3 NADPH + Sulfite => 3 H2O + Hydrogen sulfide + 3 NADP+  (cytosol)
   Genes: WP_014656639.1 and cysJ [WP_014656640_1]

4. Metanesulfonate reductase  NADPH2, EC 1.8.2.2
   3 H2O + 3 NADP+ + Methanethiol <=> 4 H+ + Methanesulfonate + 3 NADPH  (cytosol)